# Phenylalanine metabolism - Bacillus sp. BD59S
KEGG pathway babd00360
Organism: Bacillus sp. BD59S (Prokaryotes > Bacteria > Bacilli > Bacillus)
Derived from the reference map by orthology, which does not show that the pathway is active here.
Only part of this genome's gene assignments is listed here.
Class: Metabolism > Amino acid metabolism

[Reactions]
- D-Phenylalanine <=> Phenylpyruvate. D-Phenylalanine + 2-Oxoglutarate <=> Phenylpyruvate + D-Glutamate (R01582, EC 2.6.1.21). Catalysed by D-alanine transaminase: EKQ63_27595.
- L-Phenylalanine => Phenylpyruvate. L-Phenylalanine + H2O + Oxygen <=> Phenylpyruvate + Ammonia + Hydrogen peroxide (R00689, EC 1.4.3.2). Catalysed by L-amino-acid oxidase: EKQ63_11390.
